GCA_000026225.1 (dienerlab/2026_strain_course): 4-aminobutanoate degradation III
Organism: an organism or community that the file does not name
6 reactions and 7 genes.

1. beta-alanine:2-oxoglutarate aminotransferase (rxn00657_c0), EC 2.6.1.19
   2-Oxoglutarate + beta-Alanine <=> L-Glutamate + 3-Oxopropanoate  (cytosol)
   Genes: CU928158_2_381

2. 4-Aminobutanoate:2-oxoglutarate aminotransferase (rxn01204_c0), EC 2.6.1.19
   2-Oxoglutarate + GABA <=> L-Glutamate + 4-Oxobutanoate  (cytosol)
   Genes: CU928158_2_381

3. Succinate-semialdehyde:NAD+ oxidoreductase (rxn00508_c0), EC 1.2.1.16
   H2O + NAD + 4-Oxobutanoate => 2 H+ + NADH + Succinate  (cytosol)
   Genes: CU928158_2_1428 or CU928158_2_1459 or CU928158_2_1518 or CU928158_2_2914 or CU928158_2_3404 or CU928158_2_382

4. Succinate-semialdehyde:NADP+ oxidoreductase (rxn00509_c0), EC 1.2.1.79
   H2O + NADP + 4-Oxobutanoate => 2 H+ + NADPH + Succinate  (cytosol)
   Genes: CU928158_2_1428 or CU928158_2_1459 or CU928158_2_1518 or CU928158_2_2914 or CU928158_2_3404 or CU928158_2_382

5. 4-hydroxybutanoate:NADP+ oxidoreductase (rxn38971_c0), EC 1.2.1.16
   H+ + NADPH + 4-Oxobutanoate => NADP + 4-Hydroxybutanoate  (cytosol)
   Genes: CU928158_2_1428 or CU928158_2_1459 or CU928158_2_1518 or CU928158_2_2914 or CU928158_2_3404 or CU928158_2_382

6. 4-Hydroxybutanoate:NAD+ oxidoreductase (rxn38972_c0), EC 1.2.1.16
   H+ + NADH + 4-Oxobutanoate <=> NAD + 4-Hydroxybutanoate  (cytosol)
   Genes: CU928158_2_1428 or CU928158_2_1459 or CU928158_2_1518 or CU928158_2_2914 or CU928158_2_3404 or CU928158_2_382